One subsystem of filtered-Reactions.tbl (DriesClose/Validation-PaRMMoSaHN), a genome-scale metabolic model of an organism or community that the file does not name: 18 reactions and 2 genes.

reaction | equation | compartment | EC | gene rule | PMID
Octanoyl-[acyl-carrier protein]:malonyl-[acyl-carrier-protein] C-acyltransferase (decarboxylating) | H+ + Octanoyl-ACP + Malonyl-acyl-carrierprotein- => CO2 + 3-oxodecanoyl-acp + ACP | cytosol | 2.3.1.179, 2.3.1.41 | BPNJPA_01105 or BPNJPA_01130 | -
Tetradecanoyl-[acyl-carrier protein]:malonyl-[acyl-carrier-protein] C-acyltransferase (decarboxylating) | H+ + Malonyl-acyl-carrierprotein- + Myristoyl-ACP => CO2 + ACP + 3-oxohexadecanoyl-acp | cytosol | 2.3.1.179, 2.3.1.41 | BPNJPA_01105 or BPNJPA_01130 | -
dodecanoyl-[acyl-carrier-protein]:malonyl-[acyl-carrier-protein] C-acyltransferase (decarboxylating) | H+ + Malonyl-acyl-carrierprotein- + Dodecanoyl-ACP => CO2 + ACP + 3-oxotetradecanoyl-acp | cytosol | 2.3.1.179, 2.3.1.41 | BPNJPA_01105 or BPNJPA_01130 | -
butyryl-[acyl-carrier protein]:malonyl-[acyl-carrier-protein] C-acyltransferase (decarboxylating) | H+ + Malonyl-acyl-carrierprotein- + Butyryl-ACP => CO2 + ACP + 3-Oxohexanoyl-[acp] | cytosol | 2.3.1.179, 2.3.1.41 | BPNJPA_01105 or BPNJPA_01130 | -
Decanoyl-[acyl-carrier protein]:malonyl-[acyl-carrier-protein] C-acyltransferase (decarboxylating) | H+ + Malonyl-acyl-carrierprotein- + Decanoyl-ACP => CO2 + ACP + 3-oxododecanoyl-acp | cytosol | 2.3.1.179, 2.3.1.41 | BPNJPA_01105 or BPNJPA_01130 | -
hexanoyl-[acyl-carrier protein]:malonyl-[acyl-carrier-protein] C-acyltransferase (decarboxylating) | H+ + Malonyl-acyl-carrierprotein- + Hexanoyl-ACP => CO2 + ACP + 3-oxooctanoyl-acp | cytosol | 2.3.1.179, 2.3.1.41 | BPNJPA_01105 or BPNJPA_01130 | -
3-oxoacyl-[acyl-carrier-protein] synthase (n-C12:1) | H+ + Malonyl-acyl-carrierprotein- + cis-dec-3-enoyl-[acyl-carrier protein] => CO2 + ACP + 3-oxo-cis-dodec-5-enoyl-[acyl-carrier protein] | cytosol | 2.3.1.179, 2.3.1.41 | BPNJPA_01105 | -
3-oxoacyl-[acyl-carrier-protein] synthase (n-C14:1) | H+ + Malonyl-acyl-carrierprotein- + cis-dodec-5-enoyl-[acyl-carrier protein] => CO2 + ACP + 3-oxo-cis-myristol-7-eoyl-[acyl-carrier protein] | cytosol | 2.3.1.179, 2.3.1.41 | BPNJPA_01105 | -
3-oxoacyl-[acyl-carrier-protein] synthase (n-C16:1) | H+ + Malonyl-acyl-carrierprotein- + Tetradecenoyl-ACP => CO2 + ACP + 3-oxo-cis-palm-9-eoyl-[acyl-carrier protein] | cytosol | 2.3.1.179, 2.3.1.41 | BPNJPA_01105 | -
3-oxoacyl-[acyl-carrier-protein] synthase (n-C18:0) | H+ + Malonyl-acyl-carrierprotein- + Palmitoyl-ACP => CO2 + ACP + 3-Oxooctadecanoyl-[acyl-carrier protein] | cytosol | 2.3.1.179, 2.3.1.41 | BPNJPA_01105 | -
3-oxoacyl-[acyl-carrier-protein] synthase (n-C18:1) | H+ + Malonyl-acyl-carrierprotein- + Hexadecenoyl-ACP => CO2 + ACP + 3-oxo-cis-vacc-11-enoyl-[acyl-carrier protein] | cytosol | 2.3.1.179, 2.3.1.41 | BPNJPA_01105 | -
b-ketoacyl synthetase (Iso-C14:0) | 12 H+ + 8 NADPH + 4 Malonyl-acyl-carrierprotein- + Iso-C6:0 ACP => 4 CO2 + 4 H2O + 8 NADP + 4 ACP + Iso-C14:0 ACP | cytosol | 2.3.1.179, 2.3.1.41 | BPNJPA_01105 | -
b-ketoacyl synthetase (Iso-C15:0) | 12 H+ + 8 NADPH + 4 Malonyl-acyl-carrierprotein- + Iso-C7:0 ACP => 4 CO2 + 4 H2O + 8 NADP + 4 ACP + iso-C15:0 ACP | cytosol | 2.3.1.179, 2.3.1.41 | BPNJPA_01105 | -
b-ketoacyl synthetase (C15:0) | 15 H+ + 10 NADPH + 5 Malonyl-acyl-carrierprotein- + Fatty Acid (n-C5:0 ACP) => 5 CO2 + 5 H2O + 10 NADP + 5 ACP + pentadecanoyl-ACP (n-C15:0ACP) | cytosol | 2.3.1.179, 2.3.1.41 | BPNJPA_01105 | -
b-ketoacyl synthetase (Iso-C16:0) | 15 H+ + 10 NADPH + 5 Malonyl-acyl-carrierprotein- + Iso-C6:0 ACP => 5 CO2 + 5 H2O + 10 NADP + 5 ACP + Iso-C16:0 ACP | cytosol | 2.3.1.179, 2.3.1.41 | BPNJPA_01105 | -
b-ketoacyl synthetase (C17:0) | 18 H+ + 12 NADPH + 6 Malonyl-acyl-carrierprotein- + Fatty Acid (n-C5:0 ACP) => 6 CO2 + 6 H2O + 12 NADP + 6 ACP + heptadecanoyl-ACP (n-C17:0ACP) | cytosol | 2.3.1.179, 2.3.1.41 | BPNJPA_01105 | -
MALONYL-ACPDECARBOX-RXN | H+ + Malonyl-acyl-carrierprotein- => CO2 + Acetyl-ACP | cytosol | 2.3.1.179, 2.3.1.41 | BPNJPA_01105 | -
Acyl-[acyl-carrier-protein]:malonyl-[acyl-carrier-protein] C-acyltransferase (decarboxylating) | H+ + Malonyl-acyl-carrierprotein- + Acetyl-ACP => CO2 + ACP + Acetoacetyl-ACP | cytosol | 2.3.1.179, 2.3.1.41 | BPNJPA_01105 or BPNJPA_01130 | -

Subsystem: PWY-8279